One subsystem of AGORA2 Escherichia coli MS 115 1, a genome-scale metabolic model of Escherichia coli MS 115 1, version 2.01: 8 reactions and 19 genes.

1. Aminobutyraldehyde Dehydrogenase, EC 1.2.1.-, 1.2.1.19, 1.2.1.3
   4-Aminobutanal + H2O + NAD+ => 4-Aminobutanoate + 2 H+ + NADH  (cytosol)
   Genes: (WP_000183978.1 or WP_001065570.1 or WP_001075690.1 or WP_000153502.1 or WP_000115945.1) or HMPREF9540_RS17860 or (HMPREF9540_RS17630 or WP_000799956.1 or WP_001289165.1) or HMPREF9540_RS21625

2. 4-Aminobutyraldehyde:nad[c]+ oxidoreductase, EC 1.2.1.3
   4-Aminobutanal + H2O + NADP+ <=> 4-Aminobutanoate + 2 H+ + NADPH  (cytosol)
   Genes: WP_000183978.1 or WP_001075690.1 or WP_000153502.1 or WP_000115945.1 or WP_001065570.1

3. Aspartate 1-Decarboxylase, EC 4.1.1.11, 4.1.1.15
   L-aspartate + H+ => beta-alanine + CO2  (cytosol)
   Genes: 749537.3.3230.peg

4. beta-Alanyl-N(pai)-methyl-L-histidine hydrolase
   Anserine + H2O <=> 3-Methylhistidine + beta-alanine  (cytosol)
   Genes: WP_000444542.1

5. N-(D-1-carboxyethyl)-beta-alanine:NAD+ oxidoreductase(beta-alanine-forming)
   beta-Alanopine + H2O + NAD+ <=> beta-alanine + H+ + NADH + Pyruvate  (cytosol)
   Genes: WP_001487721.1 or HMPREF9540_RS0123390

6. N-Acetyl-beta-alanine amidohydrolase
   H2O + N-Acetyl-beta-alanine <=> Acetate + beta-alanine  (cytosol)
   Genes: WP_001324786.1 or WP_000271170.1 or HMPREF9540_RS04160

7. beta-Alanyl-CoA cmmonia-lyase
   beta-Alanyl-CoA <=> H+ + Ammonium + acryloyl-CoA(4-)  (cytosol)
   Genes: HMPREF9540_RS18640 or WP_001230087.1

8. Beta-Aminopropion Aldehyde:NAD+ Oxidoreductase
   beta-Aminopropion aldehyde + H2O + NAD+ => beta-alanine + 2 H+ + NADH  (cytosol)
   Genes: (WP_000183978.1 or WP_000115945.1 or WP_000153502.1 or WP_001075690.1 or WP_001065570.1) or HMPREF9540_RS21625

Genes: WP_000183978.1, WP_001065570.1, WP_001075690.1, WP_000153502.1, WP_000115945.1, HMPREF9540_RS17860, HMPREF9540_RS17630, WP_000799956.1, WP_001289165.1, HMPREF9540_RS21625, 749537.3.3230.peg, HMPREF9540_RS18640, WP_001230087.1, WP_000444542.1, WP_001487721.1, HMPREF9540_RS0123390, WP_001324786.1, WP_000271170.1, HMPREF9540_RS04160

Subsystem: Beta-alanine metabolism